YL45 (AGStecher/OMM12-Resource): fatty acid biosynthesis initiation (type I)
Organism: Turicimonas muris
35 reactions and 11 genes.

1. Acetyl-CoA:carbon-dioxide ligase (ADP-forming), EC 6.4.1.2
   ATP + Acetyl-CoA + H2CO3 -> Phosphate + H+ + ADP + Malonyl-CoA  (cytosol)
   Genes: (QQQ96330_1 or QQQ96738_1) and QQQ96331_1 and QQQ97275_1
   KEGG R00742; MetaNetX MNXR95219

2. Malonyl-CoA:[acyl-carrier-protein] S-malonyltransferase, EC 2.3.1.39
   Malonyl-CoA + ACP -> CoA + Malonyl-acyl-carrierprotein-  (cytosol)
   Genes: QQQ95969_1 or QQQ98077_1
   KEGG R01626; MetaNetX MNXR101421

3. Octanoyl-[acyl-carrier protein]:malonyl-[acyl-carrier-protein] C-acyltransferase (decarboxylating), EC 2.3.1.179, 2.3.1.41
   H+ + Octanoyl-ACP + Malonyl-acyl-carrierprotein- -> CO2 + 3-oxodecanoyl-acp + ACP  (cytosol)
   Genes: QQQ95969_1 or QQQ96633_1 or QQQ96636_1
   KEGG R04960; MetaNetX MNXR109251

4. (3R)-3-Hydroxydecanoyl-[acyl-carrier-protein]:NADP+ oxidoreductase, EC 1.1.1.100
   H+ + NADPH + 3-oxodecanoyl-acp -> NADP + (R)-3-Hydroxydecanoyl-[acyl-carrier protein]  (cytosol)
   Genes: QQQ95969_1 or QQQ96634_1
   KEGG R04534; MetaNetX MNXR94941

5. (3R)-3-Hydroxybutanoyl-[acyl-carrier-protein] hydro-lyase, EC 2.3.1.86
   (R)-3-Hydroxydecanoyl-[acyl-carrier protein] <-> H2O + (2E)-Decenoyl-[acp]  (cytosol)
   Genes: QQQ95969_1
   KEGG R04535; MetaNetX MNXR94876

6. Decanoyl-[acyl-carrier protein]:malonyl-CoA C-acyltransferase(decarboxylating, oxoacyl- and enoyl-reducing), EC 1.3.1.9
   H+ + NADH + (2E)-Decenoyl-[acp] -> NAD + Decanoyl-ACP  (cytosol)
   Genes: QQQ95969_1 or QQQ96344_1 or QQQ96967_1
   KEGG R04961; MetaNetX MNXR109252

7. Decanoyl-[acyl-carrier protein]:malonyl-[acyl-carrier-protein] C-acyltransferase (decarboxylating), EC 2.3.1.179, 2.3.1.41
   H+ + Decanoyl-ACP + Malonyl-acyl-carrierprotein- -> CO2 + 3-oxododecanoyl-acp + ACP  (cytosol)
   Genes: QQQ95969_1 or QQQ96633_1 or QQQ96636_1
   KEGG R04963; MetaNetX MNXR109254

8. (3R)-3-Hydroxydodecanoyl-[acyl-carrier-protein]:NADP+ oxidoreductase, EC 1.1.1.100
   NADP + D-3-Hydroxydodecanoyl-[acp] <-> H+ + NADPH + 3-oxododecanoyl-acp  (cytosol)
   Genes: QQQ95969_1 or QQQ96634_1
   KEGG R04964; MetaNetX MNXR94942

9. acetyl-CoA:[acyl-carrier-protein] S-acetyltransferase, EC 2.3.1.180
   Acetyl-CoA + ACP <-> CoA + Acetyl-ACP  (cytosol)
   Genes: QQQ95969_1 or QQQ96633_1
   KEGG R01624; MetaNetX MNXR95376

10. Acyl-[acyl-carrier-protein]:malonyl-[acyl-carrier-protein] C-acyltransferase (decarboxylating), EC 2.3.1.179, 2.3.1.41
   H+ + Malonyl-acyl-carrierprotein- + Acetyl-ACP -> CO2 + Acetoacetyl-ACP + ACP  (cytosol)
   Genes: QQQ95969_1 or QQQ96633_1 or QQQ96636_1
   KEGG R04355; MetaNetX MNXR100912

11. (3R)-3-Hydroxybutanoyl-[acyl-carrier protein]:NADP+ oxidoreductase, EC 1.1.1.100
   NADP + (R)-3-Hydroxybutanoyl-[acyl-carrier protein] <-> H+ + NADPH + Acetoacetyl-ACP  (cytosol)
   Genes: QQQ95969_1 or QQQ96634_1
   KEGG R04533; MetaNetX MNXR94951

12. Decanoyl-[acyl-carrier protein]:malonyl-CoA C-acyltransferase(decarboxylating, oxoacyl- and enoyl-reducing and thioester-hydrolysing), EC 2.3.1.86, 2.3.1.85
   H+ + NADPH + (2E)-Decenoyl-[acp] -> NADP + Decanoyl-ACP  (cytosol)
   Genes: QQQ95969_1
   KEGG R04962; MetaNetX MNXR109253

13. Tetradecanoyl-[acyl-carrier protein]:malonyl-[acyl-carrier-protein] C-acyltransferase (decarboxylating), EC 2.3.1.179, 2.3.1.41
   H+ + Myristoyl-ACP + Malonyl-acyl-carrierprotein- -> CO2 + 3-oxohexadecanoyl-acp + ACP  (cytosol)
   Genes: QQQ95969_1 or QQQ96633_1 or QQQ96636_1
   KEGG R04968; MetaNetX MNXR109257

14. (3R)-3-Hydroxypalmitoyl-[acyl-carrier-protein]:NADP+ oxidoreductase, EC 1.1.1.100
   NADP + R-3-hydroxypalmitoyl-acyl-carrierprotein- <-> H+ + NADPH + 3-oxohexadecanoyl-acp  (cytosol)
   Genes: QQQ95969_1 or QQQ96634_1
   KEGG R04543; MetaNetX MNXR94946

15. dodecanoyl-[acyl-carrier-protein]:malonyl-[acyl-carrier-protein] C-acyltransferase (decarboxylating), EC 2.3.1.179, 2.3.1.41
   H+ + Dodecanoyl-ACP + Malonyl-acyl-carrierprotein- -> CO2 + 3-oxotetradecanoyl-acp + ACP  (cytosol)
   Genes: QQQ95969_1 or QQQ96633_1 or QQQ96636_1
   KEGG R04726; MetaNetX MNXR109082

16. (3R)-3-Hydroxytetradecanoyl-[acyl-carrier-protein]:NADP+ oxidoreductase, EC 1.1.1.100
   NADP + HMA <-> H+ + NADPH + 3-oxotetradecanoyl-acp  (cytosol)
   Genes: QQQ95969_1 or QQQ96634_1
   KEGG R04566; MetaNetX MNXR94944

17. butyryl-[acyl-carrier protein]:malonyl-[acyl-carrier-protein] C-acyltransferase (decarboxylating), EC 2.3.1.179, 2.3.1.41
   H+ + Butyryl-ACP + Malonyl-acyl-carrierprotein- -> CO2 + 3-Oxohexanoyl-[acp] + ACP  (cytosol)
   Genes: QQQ95969_1 or QQQ96633_1 or QQQ96636_1
   KEGG R04952; MetaNetX MNXR109245

18. (3R)-3-Hydroxyhexanoyl-[acyl-carrier-protein]:NADP+ oxidoreductase, EC 1.1.1.100
   NADP + D-3-Hydroxyhexanoyl-[acp] <-> H+ + NADPH + 3-Oxohexanoyl-[acp]  (cytosol)
   Genes: QQQ95969_1 or QQQ96634_1
   KEGG R04953; MetaNetX MNXR94952

19. hexanoyl-[acyl-carrier protein]:malonyl-[acyl-carrier-protein] C-acyltransferase (decarboxylating), EC 2.3.1.179, 2.3.1.41
   H+ + Hexanoyl-ACP + Malonyl-acyl-carrierprotein- -> CO2 + 3-oxooctanoyl-acp + ACP  (cytosol)
   Genes: QQQ95969_1 or QQQ96633_1 or QQQ96636_1
   KEGG R04957; MetaNetX MNXR109248

20. (3R)-3-Hydroxyoctanoyl-[acyl-carrier-protein]:NADP+ oxidoreductase, EC 1.1.1.100
   NADP + (R)-3-Hydroxyoctanoyl-[acyl-carrier protein] <-> H+ + NADPH + 3-oxooctanoyl-acp  (cytosol)
   Genes: QQQ95969_1 or QQQ96634_1
   KEGG R04536; MetaNetX MNXR94953

21. Butyryl-[acyl-carrier protein]:malonyl-CoA C-acyltransferase(decarboxylating, oxoacyl- and enoyl-reducing), EC 1.3.1.9
   H+ + NADH + But-2-enoyl-[acyl-carrier protein] -> NAD + Butyryl-ACP  (cytosol)
   Genes: QQQ95969_1 or QQQ96344_1 or QQQ96967_1
   KEGG R04429; MetaNetX MNXR108883

22. Dodecanoyl-[acyl-carrier protein]:malonyl-CoA C-acyltransferase(decarboxylating, oxoacyl- and enoyl-reducing), EC 1.3.1.9
   H+ + NADH + (2E)-Dodecenoyl-[acp] -> NAD + Dodecanoyl-ACP  (cytosol)
   Genes: QQQ95969_1 or QQQ96344_1 or QQQ96967_1
   KEGG R04724; MetaNetX MNXR109080

23. (3R)-3-Hydroxybutanoyl-[acyl-carrier-protein] hydro-lyase, EC 2.3.1.86
   D-3-Hydroxyhexanoyl-[acp] <-> H2O + (2E)-Hexenoyl-[acp]  (cytosol)
   Genes: QQQ95969_1
   KEGG R04954; MetaNetX MNXR94887

24. Hexanoyl-[acyl-carrier protein]:malonyl-CoA C-acyltransferase(decarboxylating, oxoacyl- and enoyl-reducing), EC 1.3.1.9
   H+ + NADH + (2E)-Hexenoyl-[acp] -> NAD + Hexanoyl-ACP  (cytosol)
   Genes: QQQ95969_1 or QQQ96344_1 or QQQ96967_1
   KEGG R04955; MetaNetX MNXR109246

25. Hexanoyl-[acyl-carrier protein]:oxoacyl- and enoyl-reducing and thioester-hydrolysing), EC 2.3.1.86, 2.3.1.85
   H+ + NADPH + (2E)-Hexenoyl-[acp] -> NADP + Hexanoyl-ACP  (cytosol)
   Genes: QQQ95969_1 or QQQ96344_1
   KEGG R04956; MetaNetX MNXR109247

26. (3R)-3-Hydroxypalmitoyl-[acyl-carrier-protein] hydro-lyase, EC 2.3.1.86
   R-3-hydroxypalmitoyl-acyl-carrierprotein- <-> H2O + (2E)-Hexadecenoyl-[acp]  (cytosol)
   Genes: QQQ95969_1
   KEGG R04544; MetaNetX MNXR94881

27. Hexadecanoyl-[acyl-carrier protein]:malonyl-CoA C-acyltransferase(decarboxylating, oxoacyl- and enoyl-reducing), EC 1.3.1.9
   H+ + NADH + (2E)-Hexadecenoyl-[acp] -> NAD + hexadecanoyl-acp  (cytosol)
   Genes: QQQ95969_1 or QQQ96344_1 or QQQ96967_1
   KEGG R04969; MetaNetX MNXR109258

28. Hexadecanoyl-[acyl-carrier protein:malonyl-CoA C-acyltransferase(decarboxylating, oxoacyl- and enoyl-reducing and thioester-hydrolysing), EC 2.3.1.86, 2.3.1.85
   H+ + NADPH + (2E)-Hexadecenoyl-[acp] -> NADP + hexadecanoyl-acp  (cytosol)
   Genes: QQQ95969_1
   KEGG R04970; MetaNetX MNXR109259

29. (3R)-3-Hydroxybutanoyl-[acyl-carrier-protein] hydro-lyase, EC 2.3.1.86
   (R)-3-Hydroxyoctanoyl-[acyl-carrier protein] -> H2O + (2E)-Octenoyl-[acp]  (cytosol)
   Genes: QQQ95969_1
   KEGG R04537; MetaNetX MNXR94888

30. Octanoyl-[acyl-carrier protein]:malonyl-CoA C-acyltransferase(decarboxylating, oxoacyl- and enoyl-reducing), EC 1.3.1.9
   H+ + NADH + (2E)-Octenoyl-[acp] -> NAD + Octanoyl-ACP  (cytosol)
   Genes: QQQ95969_1 or QQQ96344_1 or QQQ96967_1
   KEGG R04958; MetaNetX MNXR109249

31. Octanoyl-[acyl-carrier protein]:malonyl-CoA C-acyltransferase(decarboxylating, oxoacyl- and enoyl-reducing and thioester-hydrolysing), EC 2.3.1.86, 2.3.1.85
   H+ + NADPH + (2E)-Octenoyl-[acp] -> NADP + Octanoyl-ACP  (cytosol)
   Genes: QQQ95969_1 or QQQ96344_1
   KEGG R04959; MetaNetX MNXR109250

32. (3R)-3-Hydroxypalmitoyl-[acyl-carrier-protein] hydro-lyase, EC 2.3.1.86
   HMA <-> H2O + (2E)-Tetradecenoyl-[acp]  (cytosol)
   Genes: QQQ95969_1
   KEGG R04568; MetaNetX MNXR94879

33. Tetradecanoyl-[acyl-carrier protein]:malonyl-CoA C-acyltransferase(decarboxylating, oxoacyl- and enoyl-reducing), EC 1.3.1.9
   H+ + NADH + (2E)-Tetradecenoyl-[acp] -> NAD + Myristoyl-ACP  (cytosol)
   Genes: QQQ95969_1 or QQQ96344_1 or QQQ96967_1
   KEGG R04966; MetaNetX MNXR109255

34. Tetradecanoyl-[acyl-carrier protein]:malonyl-CoA C-acyltransferase(decarboxylating, oxoacyl- and enoyl-reducing and thioester-hydrolysing), EC 2.3.1.86, 2.3.1.85
   H+ + NADPH + (2E)-Tetradecenoyl-[acp] -> NADP + Myristoyl-ACP  (cytosol)
   Genes: QQQ95969_1
   KEGG R04967; MetaNetX MNXR109256

35. Dodecanoyl-[acyl-carrier protein]: malonyl-CoA C-acyltransferase(decarboxylating, oxoacyl- and enoyl-reducing and thioester-hydrolysing), EC 2.3.1.86, 2.3.1.85
   H+ + NADPH + (2E)-Dodecenoyl-[acp] -> NADP + Dodecanoyl-ACP  (cytosol)
   Genes: QQQ95969_1 or QQQ96344_1
   KEGG R04725; MetaNetX MNXR109081

Genes: QQQ96330_1, QQQ96738_1, QQQ96331_1, QQQ97275_1, QQQ95969_1, QQQ96344_1, QQQ96967_1, QQQ96634_1, QQQ96633_1, QQQ96636_1, QQQ98077_1